One subsystem of EMBL GEMs Jonquetella anthropi DSM 22815, a genome-scale metabolic model of Jonquetella anthropi DSM 22815: 3 reactions and 1 gene.
The model file names no subsystems; reactions are grouped by the subsystem or pathway that their identifiers have in BiGG, VMH, KEGG or MetaCyc, so a group may be only a fragment of its pathway.

1. Aldehyde dehydrogenase  aminoacetaldehyde  NAD
   H2O + NAD+ + Aminoacetaldehyde -> Glycine + H+ + NADH  (cytosol)

2. Glyoxalate carboligase, EC 4.1.1.47
   2 Glyoxylate + H+ -> CO2 + 2 Hydroxy 3 oxopropanoate  (cytosol)

3. 2 hydroxy 3 oxopropionate reductase  NAD, EC 1.1.1, 1.1.1.60
   (R)-Glycerate + NAD+ <-> H+ + NADH + 2 Hydroxy 3 oxopropanoate  (cytosol)
   Genes: WP_008523101.1

Subsystem: Carbohydrates and related molecules